Pathway: Degradation of flavonoids - Vibrio sp. NTOU-M3
KEGG pathway vio00946
Organism: Vibrio sp. NTOU-M3 (Prokaryotes > Bacteria > other Gammaproteobacteria > Vibrio)
Derived from the reference map by orthology, which does not show that the pathway is active here.
Only part of this genome's gene assignments is listed here.
Class: Metabolism > Biosynthesis of other secondary metabolites

Reactions
  Daidzin => Daidzein. Daidzin + H2O <=> Daidzein + beta-D-Glucose (R13051, EC 3.2.1.21). Catalysed by beta-glucosidase: AB2S62_06760.
  Genistin => Genistein. Genistin + H2O <=> Genistein + beta-D-Glucose (R13052, EC 3.2.1.21). Catalysed by beta-glucosidase: AB2S62_06760.
  Isoquercitrin => Quercetin. Isoquercitrin + H2O <=> Quercetin + beta-D-Glucose (R13065, EC 3.2.1.21). Catalysed by beta-glucosidase: AB2S62_06760.
  Naringenin 7-O-beta-D-glucoside => Naringenin. Naringenin 7-O-beta-D-glucoside + H2O <=> Naringenin + beta-D-Glucose (R13081, EC 3.2.1.21). Catalysed by beta-glucosidase: AB2S62_06760.
